Phospholipid Biosynthesis CL(i-19:0/10:0(3-OH)/i-19:0/10:0(3-OH)) (SMP0002011, PW001997)

Organism: Escherichia coli
Category: Metabolite Pathway / Metabolic

Description
Phospholipids are membrane components in E. coli. The major phospholipids of E. coli are phosphatidylethanolamine, phosphatidylglycerol, and cardiolipin. All phospholipids contain sn-glycerol-3-phosphate esterified with fatty acids at the sn-1 and sn-2 positions. The reaction starts from a glycerone phosphate (dihydroxyacetone phosphate) produced in glycolysis. The glycerone phosphate is transformed into an sn-glycerol 3-phosphate (glycerol 3 phosphate) by NADPH-driven glycerol-3-phosphate dehydrogenase. sn-Glycerol 3-phosphate is transformed to a 1-acyl-sn-glycerol 3-phosphate (lysophosphatidic acid). This can be achieved by an sn-glycerol-3-phosphate acyltransferase that interacts either with a long-chain acyl-CoA or with an acyl-[acp]. The 1-acyl-sn-glycerol 3-phosphate is transformed into a 1,2-diacyl-sn-glycerol 3-phosphate (phosphatidic acid) through a 1-acylglycerol-3-phosphate O-acyltransferase. This compound is then converted into a CPD-diacylglycerol through a CTP phosphatidate cytididyltransferase. CPD-diacylglycerol can be transformed either into an L-1-phosphatidylserine or an L-1-phosphatidylglycerol-phosphate through a phosphatidylserine synthase or a phosphatidylglycerophosphate synthase, respectively. The L-1-phosphatidylserine transforms into L-1-phosphatidylethanolamine through a phosphatidylserine decarboxylase. On the other hand, L-1-phosphatidylglycerol-phosphate gets transformed into an L-1-phosphatidyl-glycerol through a phosphatidylglycerophosphatase. These 2 products combine to produce a cardiolipin and an ethanolamine. The L-1 phosphatidyl-glycerol can also interact with cardiolipin synthase resulting in a glycerol and a cardiolipin.

Proteins
1-acyl-sn-glycerol-3-phosphate acyltransferase (plsC, P26647); Cardiolipin synthase (clsA, P0A6H8); Glycerol-3-phosphate dehydrogenase [NAD(P)+] (gpsA, P0A6S7); Phosphatidylglycerophosphatase A (pgpA, P18200); Putative cardiolipin synthase ybhO (clsB, P0AA84); Acyl carrier protein (acpP, P0A6A8); Glycerol-3-phosphate acyltransferase (plsB, P0A7A7); CDP-diacylglycerol--glycerol-3-phosphate 3-phosphatidyltransferase (pgsA, P0ABF8); Phosphatidate cytidylyltransferase (cdsA, P0ABG1); Phosphatidylglycerophosphatase B (pgpB, P0A924)

Metabolites
CDP-DG(19:iso/10:0(3-OH)); CL(19:iso/10:0(3-OH)/19:iso/10:0(3-OH)); Coenzyme A; Cytidine monophosphate; Cytidine triphosphate; DG(19:1(9Z)/18:1(9Z)/0:0); DG(19:iso/10:0(3-OH)/0:0); Dihydroxyacetone phosphate; Glycerol; Glycerol 3-phosphate; Hydrogen Ion; LPA(18:1(9Z)/0:0); NADP; NADPH; Octadecenoyl-CoA (N-C18:1CoA); PG(19:iso/10:0(3-OH)); PGP(19:iso/10:0(3-OH)); Phosphate; Pyrophosphate; Stearoyl-CoA; Water

Steps
1. 2 DG(19:iso/10:0(3-OH)/0:0) + Cytidine triphosphate + Hydrogen Ion => 2 CDP-DG(19:iso/10:0(3-OH)) + Pyrophosphate; enzyme: Phosphatidate cytidylyltransferase (cdsA)
2. Dihydroxyacetone phosphate + Hydrogen Ion + NADPH => NADP + Glycerol 3-phosphate; enzyme: glycerol-3-phosphate dehydrogenase (aerobic) (gpsA); EC 1.1.1.94
3. 2 CDP-DG(19:iso/10:0(3-OH)) + Glycerol 3-phosphate => Cytidine monophosphate + 2 PGP(19:iso/10:0(3-OH)) + Hydrogen Ion; enzyme: CDP-diacylglycerol--glycerol-3-phosphate 3-phosphatidyltransferase (pgsA)
4. Water + 2 PGP(19:iso/10:0(3-OH)) => 2 PG(19:iso/10:0(3-OH)) + Phosphate; enzyme: phosphatidylglycerophosphatase (pgpB, pgpA)
5. 2 PG(19:iso/10:0(3-OH)) => Glycerol + CL(19:iso/10:0(3-OH)/19:iso/10:0(3-OH)); enzyme: cardiolipin synthase (clsB, clsA)
6. Acyl carrier protein (acpP) + Glycerol 3-phosphate => Acyl carrier protein (acpP) + LPA(18:1(9Z)/0:0); enzyme: Glycerol-3-phosphate acyltransferase (plsB)
7. LPA(18:1(9Z)/0:0) + Stearoyl-CoA => Coenzyme A + DG(19:1(9Z)/18:1(9Z)/0:0); enzyme: 1-acyl-sn-glycerol-3-phosphate acyltransferase (plsC)
8. Acyl carrier protein (acpP) + LPA(18:1(9Z)/0:0) => Acyl carrier protein (acpP) + DG(19:1(9Z)/18:1(9Z)/0:0); enzyme: 1-acyl-sn-glycerol-3-phosphate acyltransferase (plsC)
9. Octadecenoyl-CoA (N-C18:1CoA) + Glycerol 3-phosphate => Coenzyme A + LPA(18:1(9Z)/0:0); enzyme: Glycerol-3-phosphate acyltransferase (plsB)

Linked pathways
glycolysis and pyruvate dehydrogenase (SMP00807)

References
PMID 26443744, PMID 8041620, PMID 9278503, PMID 16738553, PMID 10074094, PMID 6251087, PMID 6997313, PMID 1557036, PMID 2995358, PMID 2002065, PMID 9205837, PMID 3042771, PMID 7610040, PMID 3003065, PMID 8195097, PMID 9097040, PMID 2846511, PMID 8940025